Ubiquinone and other terpenoid-quinone biosynthesis in Escherichia coli O6:K15:H31 (strain 536 / UPEC)
Subsystem of Path2Models BMID000000141839, a genome-scale metabolic model of Escherichia coli O6:K15:H31 (strain 536 / UPEC). It holds 29 reactions and 35 genes.
The model assigns no subsystems; reactions are grouped by the KEGG pathway of their KEGG reaction, so a group may be only a fragment of its pathway. Arrows are two-way because the pipeline did not curate directions.

reaction | equation | compartment | EC | gene rule | PMID
MNXR32993_i: 4-(2-carboxyphenyl)-4-oxobutanoyl-CoA dehydratase (cyclizing) | H2O + 1,4-dihydroxy-2-naphthoyl-CoA(4-) <=> H(+) + 4-(2'-carboxyphenyl)-4-oxobutyryl-CoA | intracellular | 4.1.3.36 | ECP_2306 or MetaCyc_GIY5_2318_MONOMER | -
MNXR33936_i: O-Succinylbenzoate:CoA ligase (AMP-forming) | diphosphate(3-) + AMP + 4-(2'-carboxyphenyl)-4-oxobutyryl-CoA <=> CoA + 2-succinatobenzoate + ATP | intracellular | 6.2.1.26 | ECP_2304 or MetaCyc_GIY5_2316_MONOMER | -
MNXR4945_i: (1R,6R)-6-hydroxy-2-succinylcyclohexa-2,4-diene-1-carboxylate hydrolyase (2-succinylbenzoate-forming) | 2-succinatobenzoate + H2O <=> (1R,6R)-2-(3-carboxylatopropanoyl)-6-hydroxycyclohexa-2,4-diene-1-carboxylate | intracellular | 4.2.1.113 | ECP_2305 or MetaCyc_GIY5_2317_MONOMER | -
MNXR57288_i: 2-succinyl-6-hydroxy-2,4-cyclohexadiene-1-carboxylate synthase | (1R,6R)-2-(3-carboxylatopropanoyl)-6-hydroxycyclohexa-2,4-diene-1-carboxylate + pyruvate <=> 2-succinyl-5-enolpyruvyl-6-hydroxy-3-cyclohexene-1-carboxylate | intracellular | 4.2.99.20 | ECP_2307 or MetaCyc_GIY5_2319_MONOMER | -
MNXR57284_i: 2-succinyl-5-enolpyruvyl-6-hydroxy-3-cyclohexene-1-carboxylate synthase | H(+) + 2-oxoglutarate + isochorismate(2-) <=> CO(2) + 2-succinyl-5-enolpyruvyl-6-hydroxy-3-cyclohexene-1-carboxylate | intracellular | 2.2.1.9 | ECP_2308 or MetaCyc_GIY5_2320_MONOMER | -
MNXR59754_i: 4-hydroxy-3-polyprenylbenzoate carboxy-lyase | H(+) + 4-Hydroxy-3-polyprenylbenzoate <=> CO(2) + 2-Polyprenylphenol | intracellular | 4.1.1.- | ECP_2350 or ECP_4056 | -
MNXR18370_i: 2-polyprenylphenol,NADPH:oxygen oxidoreductase (6-hydroxylating) | H2O + NADP(+) + 2-Polyprenyl-6-hydroxyphenol <=> H(+) + dioxygen + 2-Polyprenylphenol + NADPH | intracellular | - | ECP_4050 | -
MNXR15867_i: R04987 | 3-(all-trans-octaprenyl)benzene-1,2-diol + H2O + NADP(+) <=> H(+) + 2-octaprenylphenol + dioxygen + NADPH | intracellular | 1.14.13.- | ECP_4050 or MetaCyc_GIY5_4082_MONOMER | -
MNXR3978_i: 3-octaprenyl-4-hydroxybenzoate carboxy-lyase | H(+) + 4-hydroxy-3-octaprenylbenzoate <=> CO(2) + 2-octaprenylphenol | intracellular | 4.1.1.- | ECP_2350 or ECP_4056 or MetaCyc_GIY5_2362_MONOMER or MetaCyc_GIY5_4088_MONOMER | -
MNXR59899_i: all-trans-polyprenyl diphosphate:1,4-dihydroxy-2-naphthoate polyprenyltransferase | 1,4-dihydroxy-2-naphthoate + all-trans-Octaprenyl diphosphate <=> diphosphate(3-) + CO(2) + 2-Demethylmenaquinone | intracellular | 2.5.1.74 | ECP_4139 | -
MNXR59755_i: S-adenosyl-L-methione:demethylmenaquinone methyltransferase | H(+) + S-adenosyl-L-homocysteine + Menaquinone <=> S-adenosyl-L-methionine + 2-Demethylmenaquinone | intracellular | 2.1.1.163 | ECP_4048 | -
MNXR18371_i: S-adenosyl-L-methionine:3-polyprenylcatechol 1-O-methyltransferase | H(+) + S-adenosyl-L-homocysteine + 2-Polyprenyl-6-methoxyphenol <=> S-adenosyl-L-methionine + 2-Polyprenyl-6-hydroxyphenol | intracellular | 2.1.1.222 | ECP_2275 | -
MNXR3953_i: S-adenosyl-L-methionine:3-(all-trans-octaprenyl)benzene-1,2-diol 2-O-methyltransferase | H(+) + 2-methoxy-6-(all-trans-octaprenyl)phenol + S-adenosyl-L-homocysteine <=> S-adenosyl-L-methionine + 3-(all-trans-octaprenyl)benzene-1,2-diol | intracellular | 2.1.1.222, 2.1.1.64 | ECP_2275 or MetaCyc_GIY5_2287_MONOMER | -
MNXR60921_i: R08781 | S-adenosyl-L-homocysteine + Ubiquinone <=> S-adenosyl-L-methionine + 2-Polyprenyl-3-methyl-5-hydroxy-6-methoxy-1,4-benzoquinone | intracellular | 2.1.1.114, 2.1.1.64 | ECP_2275 | -
MNXR60918_i: R08775 | H2O + NADP(+) + 2-Polyprenyl-3-methyl-5-hydroxy-6-methoxy-1,4-benzoquinone <=> H(+) + dioxygen + NADPH + 2-Polyprenyl-3-methyl-6-methoxy-1,4-benzoquinone | intracellular | 1.14.13.- | ECP_0685 | -
MNXR60917_i: R08774 | S-adenosyl-L-homocysteine + 2-Polyprenyl-3-methyl-6-methoxy-1,4-benzoquinone <=> S-adenosyl-L-methionine + 2-Polyprenyl-6-methoxy-1,4-benzoquinone | intracellular | 2.1.1.201 | ECP_4048 | -
MNXR18374_i: R08773 | H2O + 2-Polyprenyl-6-methoxy-1,4-benzoquinone <=> dioxygen + 2-Polyprenyl-6-methoxyphenol | intracellular | 1.14.13.- | ECP_2900 | -
MNXR36135_i: R04989 | 2-methoxy-6-(all-trans-octaprenyl)phenol + dioxygen + NADPH <=> 6-methoxy-2-octaprenyl-1,4-benzoquinone + H2O + NADP(+) | intracellular | 1.14.13.- | ECP_2900 | -
MNXR56039_i: methyltransferase | H(+) + S-adenosyl-L-homocysteine + 2-Octaprenyl-3-methyl-6-methoxy-1,4-benzoquinone <=> S-adenosyl-L-methionine + 6-methoxy-2-octaprenyl-1,4-benzoquinone | intracellular | 2.1.1.163, 2.1.1.201 | ECP_4048 | -
MNXR59897_i: R05614 | H(+) + S-adenosyl-L-homocysteine + Ubiquinone-8 <=> S-adenosyl-L-methionine + 5-hydroxy-6-methoxy-3-methyl-2-octaprenyl-1,4-benzoquinone | intracellular | 2.1.1.64 | ECP_2275 | -
MNXR60025_i: 2-Octaprenyl-3-methyl-6-methoxy-1,4-benzoquinone ,NADPH2:oxygen oxidoreductase | H2O + NADP(+) + 5-hydroxy-6-methoxy-3-methyl-2-octaprenyl-1,4-benzoquinone <=> H(+) + dioxygen + NADPH + 2-Octaprenyl-3-methyl-6-methoxy-1,4-benzoquinone | intracellular | 1.14.13.- | ECP_0685 | -
MNXR60302_i: R06859 | H(+) + Phylloquinone + S-adenosyl-L-homocysteine <=> S-adenosyl-L-methionine + demethylphylloquinone | intracellular | 2.1.1.163 | ECP_4048 | -
MNXR60301_i: R06858 | 1,4-dihydroxy-2-naphthoate + Phytyl diphosphate <=> diphosphate(3-) + CO(2) + demethylphylloquinone | intracellular | 2.5.1.- | ECP_4139 | -
MNXR59756_i: Polyisopentenylpyrolinate:4-hydroxybenzoate nonaprenyltransferase | H(+) + diphosphate(3-) + 4-Hydroxy-3-polyprenylbenzoate <=> 4-hydroxybenzoate + all-trans-Polyprenyl diphosphate | intracellular | 2.5.1.-, 2.5.1.39 | ECP_4257 | -
MNXR1161_i: chorismate pyruvate-lyase (4-hydroxybenzoate-forming) | 4-hydroxybenzoate + pyruvate <=> chorismate(2-) | intracellular | 4.1.3.40 | ECP_4256 or MetaCyc_GIY5_4297_MONOMER | -
MNXR3070_i: chorismate hydroxymutase | chorismate(2-) <=> isochorismate(2-) | intracellular | 5.4.4.2, 5.4.99.6 | ECP_0625 or ECP_2309 or ECP_1937 or MetaCyc_GIY5_626_MONOMER or MetaCyc_GIY5_2321_MONOMER | -
MNXR55621_i: all-trans-octaprenyl-diphosphate:4-hydroxybenzoate 3-octaprenyltransferase | 4-hydroxybenzoate + all-trans-Octaprenyl diphosphate <=> diphosphate(3-) + 4-hydroxy-3-octaprenylbenzoate | intracellular | 2.5.1.-, 2.5.1.39 | ECP_4257 or MetaCyc_GIY5_4298_MONOMER | -
MNXR32524_i: L-tyrosine:2-oxoglutarate aminotransferase | 2-oxoglutarate + L-tyrosine zwitterion <=> 3-(4-hydroxyphenyl)pyruvate + L-glutamate | intracellular | 2.6.1.1, 2.6.1.5, 2.6.1.57, 2.6.1.9 | ECP_0939 or ECP_2064 or ECP_4273 | -
MNXR9109_i: 1,4-dihydroxy-2-naphthoyl-CoA hydrolase | H2O + 1,4-dihydroxy-2-naphthoyl-CoA(4-) <=> H(+) + CoA + 1,4-dihydroxy-2-naphthoate | intracellular | 3.1.2.28 | MetaCyc_GIY5_751_MONOMER | -

Genes: ECP_2307, MetaCyc_GIY5_2319_MONOMER, ECP_2306, MetaCyc_GIY5_2318_MONOMER, ECP_2304, MetaCyc_GIY5_2316_MONOMER, ECP_2305, MetaCyc_GIY5_2317_MONOMER, ECP_2308, MetaCyc_GIY5_2320_MONOMER, ECP_2275, MetaCyc_GIY5_2287_MONOMER, ECP_4050, MetaCyc_GIY5_4082_MONOMER, ECP_2350, ECP_4056, MetaCyc_GIY5_2362_MONOMER, MetaCyc_GIY5_4088_MONOMER, ECP_4256, MetaCyc_GIY5_4297_MONOMER, ECP_0625, ECP_2309, ECP_1937, MetaCyc_GIY5_626_MONOMER, MetaCyc_GIY5_2321_MONOMER, ECP_4257, MetaCyc_GIY5_4298_MONOMER, ECP_4048, ECP_4139, ECP_2900, ECP_0685, ECP_0939, ECP_2064, ECP_4273, MetaCyc_GIY5_751_MONOMER